A KEGG organism pathway
Organism: Sulfobacillus acidophilus TPY (Prokaryotes > Bacteria > Clostridia > Sulfobacillus)
The steps and any description are KEGG's general ones. This genome's genes are matched to them by orthology.

[Reaction sequence 1 (genes listed for only part of it)]
(1) Sulfate => Adenylyl sulfate. ATP + Sulfate <=> Diphosphate + Adenylyl sulfate (R00529, EC 2.7.7.4). Catalysed by sulfate adenylyltransferase: met3 (TPY_0737), met3 (TPY_2303).
(2) Adenylyl sulfate => 3'-Phosphoadenylyl sulfate. Reaction R00509. No gene is listed for this step.
(3) 3'-Phosphoadenylyl sulfate => Sulfite. Thioredoxin + 3'-Phosphoadenylyl sulfate <=> Thioredoxin disulfide + Sulfite + Adenosine 3',5'-bisphosphate (R02021, EC 1.8.4.8). Catalysed by phosphoadenosine phosphosulfate reductase: cysH (TPY_0738), cysH (TPY_2304).
(4) Sulfite => Hydrogen sulfide. Hydrogen sulfide + 6 Oxidized ferredoxin + 3 H2O <=> Sulfite + 6 Reduced ferredoxin + 6 H+ (R00859, EC 1.8.7.1). Catalysed by sulfite reductase (ferredoxin): cysI (TPY_2305).

[Further reactions]
* Thiosulfate => Sulfate. Thiosulfate + 5 H2O + 8 Ferricytochrome c <=> 2 Sulfate + 8 Ferrocytochrome c + 10 H+ (R10151). Catalysed by S-sulfosulfanyl-L-cysteine sulfohydrolase: TPY_0088.
* Hydrogen sulfide => L-Cysteine. O-Acetyl-L-serine + Hydrogen sulfide <=> L-Cysteine + Acetate (R00897, EC 2.5.1.47). Catalysed by cysteine synthase: cysK (TPY_0363), TPY_2783.
* Links Sulfur and Sulfite + Hydrogen sulfide. 4 Sulfur + 4 H2O + Oxygen <=> 2 Hydrogen sulfide + 2 Sulfite (R07365, EC 1.13.11.55). Catalysed by sulfur oxygenase/reductase: TPY_0405.

[Other genes on the map]
* TPY_2170: hypothetical protein [K16936; EC 1.8.5.2]
* TPY_2169: TQO small subunit DoxD [K16937; EC 1.8.5.2]

Name of this pathway: Sulfur cycle - Sulfobacillus acidophilus TPY
KEGG pathway say01320
Class: Pathway map

[Modules complete in this genome]
* Cysteine biosynthesis, serine => cysteine (M00021)
